GCA_000026225.1 (dienerlab/2026_strain_course): ribose phosphorylation
Organism: an organism or community that the file does not name
3 reactions and 2 genes.

1. ATP:D-ribose 5-phosphotransferase, EC 2.7.1.15
   ATP + D-Ribose -> H+ + ADP + ribose-5-phosphate  (cytosol)
   Genes: CU928158_2_3834

2. Deoxyribokinase, EC 2.7.1.15
   ATP + Thyminose -> H+ + ADP + deoxyribose-5-phosphate  (cytosol)

3. D-ribose pyranase, EC 5.4.99.62
   Ribose <-> beta-D-Ribofuranose  (cytosol)
   Genes: CU928158_2_3830